# Propanoate metabolism - Shewanella sp. MTB7
KEGG pathway shem00640
Organism: Shewanella sp. MTB7 (Prokaryotes > Bacteria > other Gammaproteobacteria > Shewanella)
Projected from a reference pathway through KEGG orthologs, so not all of it need apply to this organism.
Only part of this genome's gene assignments is listed here.
Class: Metabolism > Carbohydrate metabolism

Methylcitrate cycle (module M00982, complete in this genome):
1. Oxaloacetate + Propanoyl-CoA <=> 2-Methylcitrate. 2-Methylcitrate + CoA <=> Propanoyl-CoA + Oxaloacetate + H2O (R00931, EC 2.3.3.5). Catalysed by 2-methylcitrate synthase: prpC (HWQ47_13980).
2. 2-Methylcitrate => 2-Methyl-trans-aconitate. 2-Methylcitrate <=> 2-Methyl-trans-aconitate + H2O (R11263, EC 4.2.1.117). Catalysed by 2-methylcitrate dehydratase (2-methyl-trans-aconitate forming): acnD (HWQ47_13975).
3. 2-Methyl-trans-aconitate <=> (Z)-But-2-ene-1,2,3-tricarboxylate (R11264, EC 5.3.3.-). Catalysed by 2-methylaconitate isomerase: prpF (HWQ47_13970).
4. (Z)-But-2-ene-1,2,3-tricarboxylate <=> (2S,3R)-3-Hydroxybutane-1,2,3-tricarboxylate. (2S,3R)-3-Hydroxybutane-1,2,3-tricarboxylate <=> (Z)-But-2-ene-1,2,3-tricarboxylate + H2O (R04425, EC 4.2.1.99). Catalysed by aconitate hydratase 2 / 2-methylisocitrate dehydratase: acnB (HWQ47_25205).
5. (2S,3R)-3-Hydroxybutane-1,2,3-tricarboxylate <=> Succinate. (2S,3R)-3-Hydroxybutane-1,2,3-tricarboxylate <=> Pyruvate + Succinate (R00409, EC 4.1.3.30). Catalysed by methylisocitrate lyase: prpB (HWQ47_13985).
6. Succinate => Fumarate. Quinone + Succinate <=> Hydroquinone + Fumarate (R02164, EC 1.3.5.1). Catalysed by succinate dehydrogenase flavoprotein subunit: sdhA (HWQ47_16255); succinate dehydrogenase cytochrome b subunit: sdhC (HWQ47_16265); succinate dehydrogenase membrane anchor subunit: sdhD (HWQ47_16260).
7. Fumarate => (S)-Malate. (S)-Malate <=> Fumarate + H2O (R01082, EC 4.2.1.2). Catalysed by fumarate hydratase, class I: HWQ47_12580.
8. (S)-Malate => Oxaloacetate. (S)-Malate + NAD+ <=> Oxaloacetate + NADH + H+ (R00342, EC 1.1.1.37). Catalysed by malate dehydrogenase: mdh (HWQ47_06400).

Further reactions:
- Propenoyl-CoA <=> 3-Hydroxypropionyl-CoA. 3-Hydroxypropionyl-CoA <=> Propenoyl-CoA + H2O (R03045, EC 4.2.1.17). Catalysed by 3-hydroxyacyl-CoA dehydrogenase / enoyl-CoA hydratase / 3-hydroxybutyryl-CoA epimerase: fadJ (HWQ47_10075); 3-hydroxyacyl-CoA dehydrogenase / enoyl-CoA hydratase / 3-hydroxybutyryl-CoA epimerase / enoyl-CoA isomerase: fadB (HWQ47_00160).
- 3-Oxopropanoate => Acetyl-CoA. 3-Oxopropanoate + CoA + NAD+ <=> Acetyl-CoA + CO2 + NADH + H+ (R00705, EC 1.2.1.18, 1.2.1.27). Catalysed by malonate-semialdehyde dehydrogenase (acetylating) / methylmalonate-semialdehyde dehydrogenase: HWQ47_06865.
- 3-Oxopropanoate => Acetyl-CoA. 3-Oxopropanoate + CoA + NADP+ <=> Acetyl-CoA + CO2 + NADPH + H+ (R00706, EC 1.2.1.18). Catalysed by malonate-semialdehyde dehydrogenase (acetylating) / methylmalonate-semialdehyde dehydrogenase: HWQ47_06865.
- Propanoyl-CoA <=> Propionyladenylate. Propionyladenylate + CoA <=> AMP + Propanoyl-CoA (R00926, EC 6.2.1.1, 6.2.1.17). Catalysed by acetyl-CoA synthetase: acs (HWQ47_15160); propionyl-CoA synthetase: HWQ47_17995.
- Propionyladenylate <=> Propanoate. ATP + Propanoate <=> Diphosphate + Propionyladenylate (R01354, EC 6.2.1.1, 6.2.1.17). Catalysed by acetyl-CoA synthetase: acs; propionyl-CoA synthetase: HWQ47_17995.
- Propanoyl phosphate <=> Propanoyl-CoA. Propanoyl-CoA + Orthophosphate <=> Propanoyl phosphate + CoA (R00921, EC 2.3.1.222, 2.3.1.8). Catalysed by phosphate acetyltransferase: pta (HWQ47_17615); phosphate acetyltransferase: pta (HWQ47_10595); phosphate propanoyltransferase: pduL (HWQ47_24215).
- 2-Oxobutanoate <=> Propanoyl-CoA. 2-Oxobutanoate + CoA <=> Propanoyl-CoA + Formate (R06987, EC 2.3.1.54). Catalysed by formate C-acetyltransferase: pflB (HWQ47_10615).
- Thiamin diphosphate + 2-Oxobutanoate => 2-(alpha-Hydroxypropyl)thiamine diphosphate. 2-Oxobutanoate + Thiamin diphosphate <=> 2-(alpha-Hydroxypropyl)thiamine diphosphate + CO2 (R10996, EC 1.2.4.4). Catalysed by 2-oxoisovalerate dehydrogenase E1 component subunit beta: HWQ47_12870; 2-oxoisovalerate dehydrogenase E1 component: HWQ47_06555.
- 2-(alpha-Hydroxypropyl)thiamine diphosphate + Enzyme N6-(lipoyl)lysine <=> Enzyme N6-(S-propyldihydrolipoyl)lysine + Thiamin diphosphate (R10997, EC 1.2.4.4). Catalysed by 2-oxoisovalerate dehydrogenase E1 component subunit beta: HWQ47_12870; 2-oxoisovalerate dehydrogenase E1 component: HWQ47_06555.
- Enzyme N6-(dihydrolipoyl)lysine => Enzyme N6-(lipoyl)lysine. Enzyme N6-(dihydrolipoyl)lysine + NAD+ <=> Enzyme N6-(lipoyl)lysine + NADH + H+ (R07618, EC 1.8.1.4). Catalysed by dihydrolipoyl dehydrogenase: lpdA (HWQ47_25075).
- Propanoate <=> Propanoyl-CoA. Acetyl-CoA + Propanoate <=> Acetate + Propanoyl-CoA (R00928, EC 2.8.3.1). Catalysed by propionate CoA-transferase: HWQ47_17195.
- Propanoate <=> Propanoyl phosphate. ATP + Propanoate <=> ADP + Propanoyl phosphate (R01353, EC 2.7.2.1). Catalysed by acetate kinase: ackA (HWQ47_10600).
- beta-Alanine <=> 3-Oxopropanoate. beta-Alanine + 2-Oxoglutarate <=> 3-Oxopropanoate + L-Glutamate (R00908, EC 2.6.1.19). Catalysed by 4-aminobutyrate aminotransferase / (S)-3-amino-2-methylpropionate transaminase / 5-aminovalerate transaminase: gabT (HWQ47_22465).
- Acetyl-CoA => Malonyl-CoA. ATP + Acetyl-CoA + HCO3- <=> ADP + Orthophosphate + Malonyl-CoA (R00742, EC 6.4.1.2). Catalysed by acetyl-CoA carboxylase, biotin carboxylase subunit: accC (HWQ47_03190); acetyl-CoA carboxylase biotin carboxyl carrier protein: accB (HWQ47_03195).
- (S)-Methylmalonate semialdehyde => Propanoyl-CoA. (S)-Methylmalonate semialdehyde + CoA + NAD+ <=> Propanoyl-CoA + CO2 + NADH + H+ (R00935, EC 1.2.1.27). Catalysed by malonate-semialdehyde dehydrogenase (acetylating) / methylmalonate-semialdehyde dehydrogenase: HWQ47_06865.
- Succinate <=> Succinyl-CoA. ATP + Succinate + CoA <=> ADP + Orthophosphate + Succinyl-CoA (R00405, EC 6.2.1.5). Catalysed by succinyl-CoA synthetase alpha subunit: sucD (HWQ47_16230); succinyl-CoA synthetase beta subunit: sucC (HWQ47_16235).
- (S)-Lactate <=> Lactoyl-CoA. Lactoyl-CoA + Propanoate <=> (S)-Lactate + Propanoyl-CoA (R01449, EC 2.8.3.1). Catalysed by propionate CoA-transferase: HWQ47_17195.

Modules complete in this genome:
- Methylcitrate cycle (M00982)
